# Glycolysis / Gluconeogenesis - Chlamydia trachomatis L2b/LST
KEGG pathway ctrl00010
Organism: Chlamydia trachomatis L2b/LST (Prokaryotes > Bacteria > Chlamydiota > Chlamydia)
The steps and any description are KEGG's general ones. This genome's genes are matched to them by orthology.
Class: Metabolism > Carbohydrate metabolism

Glycolysis, core module involving three-carbon compounds (module M00002, complete in this genome)
1) Glycerone phosphate <=> D-Glyceraldehyde 3-phosphate. D-Glyceraldehyde 3-phosphate <=> Glycerone phosphate (R01015, EC 5.3.1.1). Catalysed by triosephosphate isomerase (TIM): L2BLST_00337.
2) D-Glyceraldehyde 3-phosphate <=> 3-Phospho-D-glyceroyl phosphate. D-Glyceraldehyde 3-phosphate + Orthophosphate + NAD+ <=> 3-Phospho-D-glyceroyl phosphate + NADH + H+ (R01061, EC 1.2.1.12). Catalysed by glyceraldehyde 3-phosphate dehydrogenase (phosphorylating): L2BLST_00531.
3) 3-Phospho-D-glyceroyl phosphate <=> 3-Phospho-D-glycerate. ATP + 3-Phospho-D-glycerate <=> ADP + 3-Phospho-D-glyceroyl phosphate (R01512, EC 2.7.2.3). Catalysed by phosphoglycerate kinase: L2BLST_00732.
4) 3-Phospho-D-glycerate <=> 2-Phospho-D-glycerate. 2-Phospho-D-glycerate <=> 3-Phospho-D-glycerate (R01518, EC 5.4.2.11). Catalysed by 2,3-bisphosphoglycerate-dependent phosphoglycerate mutase: L2BLST_00762.
5) 2-Phospho-D-glycerate <=> Phosphoenolpyruvate. 2-Phospho-D-glycerate <=> Phosphoenolpyruvate + H2O (R00658, EC 4.2.1.11). Catalysed by enolase 1/2/3: L2BLST_00614.
6) Phosphoenolpyruvate => Pyruvate. ATP + Pyruvate <=> ADP + Phosphoenolpyruvate (R00200, EC 2.7.1.40). Catalysed by pyruvate kinase: L2BLST_00342.

Pyruvate oxidation, pyruvate => acetyl-CoA (module M00307, complete in this genome)
1) Pyruvate + Thiamin diphosphate => 2-(alpha-Hydroxyethyl)thiamine diphosphate. Pyruvate + Thiamin diphosphate <=> 2-(alpha-Hydroxyethyl)thiamine diphosphate + CO2 (R00014, EC 1.2.4.1). Catalysed by pyruvate dehydrogenase E1 component subunit alpha: L2BLST_00250; pyruvate dehydrogenase E1 component subunit beta: L2BLST_00251.
2) 2-(alpha-Hydroxyethyl)thiamine diphosphate + Enzyme N6-(lipoyl)lysine <=> [Dihydrolipoyllysine-residue acetyltransferase] S-acetyldihydrolipoyllysine + Thiamin diphosphate (R03270, EC 1.2.4.1). Catalysed by pyruvate dehydrogenase E1 component subunit alpha: L2BLST_00250; pyruvate dehydrogenase E1 component subunit beta: L2BLST_00251.
3) [Dihydrolipoyllysine-residue acetyltransferase] S-acetyldihydrolipoyllysine <=> Acetyl-CoA + Enzyme N6-(dihydrolipoyl)lysine. Acetyl-CoA + Enzyme N6-(dihydrolipoyl)lysine <=> CoA + [Dihydrolipoyllysine-residue acetyltransferase] S-acetyldihydrolipoyllysine (R02569, EC 2.3.1.12). Catalysed by pyruvate dehydrogenase E2 component (dihydrolipoyllysine-residue acetyltransferase): L2BLST_00252.
  Alternative to steps 1-3: Pyruvate => Acetyl-CoA. Pyruvate + CoA + NAD+ <=> Acetyl-CoA + CO2 + NADH + H+ (R00209, EC 1.2.1.104). Catalysed by pyruvate dehydrogenase E1 component subunit alpha: L2BLST_00250; pyruvate dehydrogenase E1 component subunit beta: L2BLST_00251; dihydrolipoyl dehydrogenase: L2BLST_00584; pyruvate dehydrogenase E2 component (dihydrolipoyllysine-residue acetyltransferase): L2BLST_00252.
4) Enzyme N6-(dihydrolipoyl)lysine <=> Enzyme N6-(lipoyl)lysine. Enzyme N6-(dihydrolipoyl)lysine + NAD+ <=> Enzyme N6-(lipoyl)lysine + NADH + H+ (R07618, EC 1.8.1.4). Catalysed by dihydrolipoyl dehydrogenase: L2BLST_00584.

Glycolysis (Embden-Meyerhof pathway), glucose => pyruvate (module M00001, partly present)
1) alpha-D-Glucose => alpha-D-Glucose 6-phosphate. Reaction R01786 or R02189 or R09085. No gene is listed for this step.
2) alpha-D-Glucose 6-phosphate <=> D-Fructose 6-phosphate (R13199, EC 5.3.1.9). Catalysed by glucose-6-phosphate isomerase: L2BLST_00391.
3) D-Fructose 6-phosphate => D-Fructose 1,6-bisphosphate. ATP + D-Fructose 6-phosphate <=> ADP + D-Fructose 1,6-bisphosphate (R00756, EC 2.7.1.11). Catalysed by 6-phosphofructokinase 1: L2BLST_00206.
4) D-Fructose 1,6-bisphosphate <=> Glycerone phosphate + D-Glyceraldehyde 3-phosphate (R01068, EC 4.1.2.13). Catalysed by fructose-bisphosphate aldolase, class I: L2BLST_00218.
5) Glycerone phosphate <=> D-Glyceraldehyde 3-phosphate. Reaction R01015 (L2BLST_00337), as in step 1 of module M00002.
6) D-Glyceraldehyde 3-phosphate <=> 3-Phospho-D-glyceroyl phosphate. Reaction R01061 (L2BLST_00531), as in step 2 of module M00002.
7) 3-Phospho-D-glyceroyl phosphate <=> 3-Phospho-D-glycerate. Reaction R01512 (L2BLST_00732), as in step 3 of module M00002.
8) 3-Phospho-D-glycerate <=> 2-Phospho-D-glycerate. Reaction R01518 (L2BLST_00762), as in step 4 of module M00002.
9) 2-Phospho-D-glycerate <=> Phosphoenolpyruvate. Reaction R00658 (L2BLST_00614), as in step 5 of module M00002.
10) Phosphoenolpyruvate => Pyruvate. Reaction R00200 (L2BLST_00342), as in step 6 of module M00002.

Gluconeogenesis, oxaloacetate => fructose-6P (module M00003, partly present)
1) Oxaloacetate => Phosphoenolpyruvate. GTP + Oxaloacetate <=> GDP + Phosphoenolpyruvate + CO2 (R00431, EC 4.1.1.32). Catalysed by phosphoenolpyruvate carboxykinase (GTP): L2BLST_00750. Alternatively: ITP + Oxaloacetate <=> IDP + Phosphoenolpyruvate + CO2 (R00726, EC 4.1.1.32). Catalysed by phosphoenolpyruvate carboxykinase (GTP): L2BLST_00750.
2) Phosphoenolpyruvate <=> 2-Phospho-D-glycerate. Reaction R00658 (L2BLST_00614), as in step 5 of module M00002.
3) 2-Phospho-D-glycerate <=> 3-Phospho-D-glycerate. Reaction R01518 (L2BLST_00762), as in step 4 of module M00002.
4) 3-Phospho-D-glycerate <=> 3-Phospho-D-glyceroyl phosphate. Reaction R01512 (L2BLST_00732), as in step 3 of module M00002.
5) 3-Phospho-D-glyceroyl phosphate <=> D-Glyceraldehyde 3-phosphate. Reaction R01061 (L2BLST_00531), as in step 2 of module M00002.
6) D-Glyceraldehyde 3-phosphate <=> Glycerone phosphate. Reaction R01015 (L2BLST_00337), as in step 1 of module M00002.
7) Glycerone phosphate + D-Glyceraldehyde 3-phosphate <=> D-Fructose 1,6-bisphosphate. Reaction R01068 (L2BLST_00218), as in step 4 of module M00001.
8) D-Fructose 1,6-bisphosphate => D-Fructose 6-phosphate. Reaction R00762. No gene is listed for this step.

Further reactions
  alpha-D-Glucose 6-phosphate <=> beta-D-Glucose 6-phosphate (R02739, EC 5.3.1.9). Catalysed by glucose-6-phosphate isomerase: L2BLST_00391.
  alpha-D-Glucose 6-phosphate <=> beta-D-Fructose 6-phosphate (R02740, EC 5.3.1.9). Catalysed by glucose-6-phosphate isomerase: L2BLST_00391.
  D-Fructose 6-phosphate <=> D-Fructose 1,6-bisphosphate. Diphosphate + D-Fructose 6-phosphate <=> Orthophosphate + D-Fructose 1,6-bisphosphate (R00764, EC 2.7.1.90). Catalysed by diphosphate-dependent phosphofructokinase: L2BLST_00208.

Modules complete in this genome
  Glycolysis, core module involving three-carbon compounds (M00002)
  Pyruvate oxidation, pyruvate => acetyl-CoA (M00307)
